364317.0 (lanl/friendlyNets): Carotenoid biosynthesis
Organism: Verminephrobacter eiseniae
3 reactions and 1 gene.
The model file names no subsystems; reactions are grouped by the subsystem or pathway that their identifiers have in BiGG, VMH, KEGG or MetaCyc, so a group may be only a fragment of its pathway.

1. Geranylgeranyl-diphosphate:geranylgeranyl-diphosphate geranylgeranyltransferase (rxn01489_c0), EC 2.5.1.32, 2.5.1.99
   2 Geranylgeranyl diphosphate => PPi + H+ + Prephytoene diphosphate  (cytosol)
   Genes: WP_265300065.1

2. prephytoene diphosphate:geranylgeranyl-diphosphate geranylgeranyltransferase (rxn02945_c0), EC 2.5.1.32
   Prephytoene diphosphate => 15-cis-Phytoene + PPi + H+  (cytosol)
   Genes: WP_265300065.1

3. prephytoene diphosphate:geranylgeranyl-diphosphate geranylgeranyltransferase (rxn05031_c0), EC 2.5.1.32
   Prephytoene diphosphate => Phytoene + PPi + H+  (cytosol)
   Genes: WP_265300065.1